One subsystem of Path2Models BMID000000140608, a genome-scale metabolic model of Streptococcus pyogenes serotype M4 (strain MGAS10750): 19 reactions and 21 genes.
The model assigns no subsystems; reactions are grouped by the KEGG pathway of their KEGG reaction, so a group may be only a fragment of its pathway. Arrows are two-way because the pipeline did not curate directions.

- adenine + 5-S-methyl-5-thio-alpha-D-ribofuranose ⇌ 5'-S-methyl-5'-thioadenosine + H2O in the intracellular. Methylthioadenosine methylthioribohydrolase (EC 3.2.2.16, 3.2.2.9), encoded by MGAS10750_Spy0367 or MetaCyc_GI3S_418_MONOMER.
- adenine + S-methyl-5-thio-alpha-D-ribose 1-phosphate(2-) ⇌ 5'-S-methyl-5'-thioadenosine + phosphate in the intracellular. S-methyl-5'-thioadenosine:phosphate S-methyl-5-thio-alpha-D-ribosyl-transferase (EC 2.4.2.28), encoded by MetaCyc_GI3S_418_MONOMER.
- H2O + L-cystathionine dizwitterion ⇌ homocysteine zwitterion + NH4(+) + pyruvate in the intracellular. L-cystathionine L-homocysteine-lyase (deaminating; pyruvate-forming) (EC 4.4.1.8), encoded by MGAS10750_Spy0152 or MetaCyc_GI3S_198_MONOMER.
- homocysteine zwitterion + (S)-4,5-dihydroxypentane-2,3-dione ⇌ S-(5-deoxy-D-ribos-5-yl)-L-homocysteine zwitterion in the intracellular. S-(5-deoxy-D-ribos-5-yl)-L-homocysteine homocysteine-lyase [(4S)-4,5-dihydroxypentan-2,3-dione-forming] (EC 4.4.1.21), encoded by MGAS10750_Spy1458 or MetaCyc_GI3S_1525_MONOMER.
- adenine + S-(5-deoxy-D-ribos-5-yl)-L-homocysteine zwitterion ⇌ S-adenosyl-L-homocysteine + H2O in the intracellular. S-Adenosyl-L-homocysteine homocysteinylribohydrolase (EC 3.2.2.9), encoded by MGAS10750_Spy0367 or MetaCyc_GI3S_418_MONOMER.
- H(+) + a DNA 5-methylcytosine + S-adenosyl-L-homocysteine ⇌ DNA-Cytosines + S-adenosyl-L-methionine in the intracellular. S-Adenosyl-L-methionine:DNA (cytosine-5-)-methyltransferase (EC 2.1.1.37), encoded by MGAS10750_Spy0948 or MGAS10750_Spy1697 or MetaCyc_GI3S_1003_MONOMER.
- H2O + ATP + L-methionine zwitterion ⇌ diphosphate(3-) + S-adenosyl-L-methionine + phosphate in the intracellular. ATP:L-methionine S-adenosyltransferase (EC 2.5.1.6), encoded by MGAS10750_Spy0465 or MGAS10750_Spy1207 or MetaCyc_GI3S_516_MONOMER or MetaCyc_GI3S_1262_MONOMER.
- H2O + L-cystathionine dizwitterion ⇌ homocysteine zwitterion + L-serine in the intracellular. L-serine hydro-lyase (adding homocysteine; L-cystathionine-forming) (EC 4.2.1.22), encoded by MetaCyc_GI3S_1505_MONOMER.
- L-methionine zwitterion + (6S)-5,6,7,8-tetrahydrofolate ⇌ homocysteine zwitterion + 5-methyltetrahydrofolate(2-) in the intracellular. 5-Methyltetrahydrofolate:L-homocysteine S-methyltransferase (EC 2.1.1.13, 2.1.1.14), no gene assigned.
- homocysteine zwitterion + 5-methyltetrahydropteroyltri-L-glutamate(4-) ⇌ tetrahydropteroyltri-L-glutamate(4-) + L-methionine zwitterion in the intracellular. 5-Methyltetrahydropteroyltri-L-glutamate:L-homocysteine S-methyltransferase (EC 2.1.1.14), no gene assigned.
- CoA + O-acetyl-L-serine zwitterion ⇌ acetyl-CoA(4-) + L-serine in the intracellular. acetyl-CoA:L-serine O-acetyltransferase (EC 2.3.1.30), encoded by MGAS10750_Spy1752 or MetaCyc_GI3S_1827_MONOMER.
- 2-aminoacrylic acid + H2O ⇌ L-serine in the intracellular. L-Serine hydro-lyase (EC 4.3.1.17), encoded by MGAS10750_Spy1957 or MGAS10750_Spy1958.
- H2O + L-cystine zwitterion ⇌ NH4(+) + pyruvate + 3-disulfanyl-L-alanine zwitterion in the intracellular. L-Cystine L-Cysteine-lyase (deaminating) (EC 4.4.1.1, 4.4.1.8), encoded by MGAS10750_Spy0152.
- H2O + L-cysteine zwitterion ⇌ H(+) + NH4(+) + pyruvate + hydrogen sulfide in the intracellular. L-Cysteine hydrogen-sulfide-lyase (deaminating; pyruvate-forming) (EC 4.1.99.1, 4.4.1.1, 4.4.1.8), encoded by MGAS10750_Spy0152.
- acetate + L-cysteine zwitterion ⇌ O-acetyl-L-serine zwitterion + hydrogen sulfide in the intracellular. O3-acetyl-L-serine:hydrogen-sulfide 2-amino-2-carboxyethyltransferase (EC 2.5.1.47, 2.5.1.49, 2.5.1.65, 4.2.99.8), encoded by MGAS10750_Spy1438 or MetaCyc_GI3S_1505_MONOMER.
- H(+) + S-sulfo-L-cysteine + acetate ⇌ trioxidosulfanidosulfate(1-) + O-acetyl-L-serine zwitterion in the intracellular. O3-Acetyl-L-serine acetate-lyase (adding hydrogen sulfide) (EC 2.5.1.47, 2.5.1.48), encoded by MetaCyc_GI3S_1505_MONOMER.
- H2O + L-cystathionine dizwitterion ⇌ NH4(+) + 2-oxobutanoate + L-cysteine zwitterion in the intracellular. L-cystathionine cysteine-lyase (deaminating; 2-oxobutanoate-forming) (EC 4.4.1.1), encoded by MetaCyc_GI3S_1505_MONOMER.
- H(+) + NADH(2-) + 3-mercaptopyruvate ⇌ NAD(+) + 3-Mercaptolactate in the intracellular. 3-Mercaptolactate:NAD+ oxidoreductase (EC 1.1.1.27), encoded by MGAS10750_Spy1022.
- 2-oxoglutarate + L-cysteate(1-) ⇌ 3-sulfonatopyruvate(2-) + L-glutamate in the intracellular. L-cysteate:2-oxoglutarate aminotransferase (EC 2.6.1.1), encoded by MetaCyc_GI3S_606_MONOMER.

Genes: MGAS10750_Spy0367, MetaCyc_GI3S_418_MONOMER, MGAS10750_Spy0152, MetaCyc_GI3S_198_MONOMER, MGAS10750_Spy0465, MGAS10750_Spy1207, MetaCyc_GI3S_516_MONOMER, MetaCyc_GI3S_1262_MONOMER, MGAS10750_Spy0948, MGAS10750_Spy1697, MetaCyc_GI3S_1003_MONOMER, MGAS10750_Spy1458, MetaCyc_GI3S_1525_MONOMER, MGAS10750_Spy1438, MetaCyc_GI3S_1505_MONOMER, MGAS10750_Spy1752, MetaCyc_GI3S_1827_MONOMER, MGAS10750_Spy1957, MGAS10750_Spy1958, MGAS10750_Spy1022, MetaCyc_GI3S_606_MONOMER

Subsystem: Cysteine and methionine metabolism